# Menaquinol Biosythesis (SMP0465426)

Organism: Desulfovibrio desulfuricans DSM 642
Category: Metabolite Pathway / Metabolic
Propagated by homology from SMP0001911

## Description
Menaquinol biosynthesis starts with chorismate being metabolized into isochorismate through a isochorismate synthase. Isochorismate then interacts with 2-oxoglutare and a hydrogen ion through a 2-succinyl-5-enolpyruvyl-6-hydroxy-3-cyclohexene-1-carboxylate synthase resulting in the release of a carbon dioxide and a 2-succinyl-5-enolpyruvyl-6-hydroxy-3-cyclohexene-1-carboxylate. The latter compound then interacts with (1R,6R)-2-succinyl-6-hydroxy-2,4-cyclohexadiene-1-carboxylate synthase resulting in the release of a pyruvate and a (1R,6R)-6-hydroxy-2-succinylcyclohexa-2,4-diene-1-carboxylate. This compound is the dehydrated through a o-succinylbenzoate synthase resulting in the release of a water molecule and a 2-succinylbenzoate. This compound then interacts with a coenzyme A and an ATP through a o-succinylbenzoate CoA ligase resulting in the release of a diphosphate, a AMP and a succinylbenzoyl-CoA. The latter compound interacts with a hydrogen ion through a 1,4-dihydroxy-2-naphthoyl-CoA synthase resulting in the release of a water molecule or a 1,4-dihydroxy-2-naphthoyl-CoA. This compound then interacts with water through a 1,4-dihydroxy-2-naphthoyl-CoA thioesterase resulting in the release of a coenzyme A, a hydrogen ion and a 1,4-dihydroxy-2-naphthoate. The 1,4-dihydroxy-2-naphthoate can interact with either farnesylfarnesylgeranyl-PP or octaprenyl diphosphate and a hydrogen ion through a 1,4-dihydroxy-2-naphthoate octaprenyltransferase resulting in a release of a carbon dioxide, a pyrophosphate and a demethylmenaquinol-8. This compound then interacts with SAM through a bifunctional 2-octaprenyl-6-methoxy-1,4-benzoquinone methylase and S-adenosylmethionine:2-DMK methyltransferase resulting in a hydrogen ion, a s-adenosyl-L-homocysteine and a menaquinol.